Transport, periplasmatic in Achromobacter xylosoxidans A8 (part 1 of 2)
Subsystem of AGORA2 Achromobacter xylosoxidans A8, a genome-scale metabolic model of Achromobacter xylosoxidans A8, version 2.01. It holds 360 reactions.

reaction | equation | compartment | EC | gene rule | PMID
2DDGLCNtex: 2-Dehydro-3-deoxy-D-gluconate diffusion extracellular to periplasm | 2-Dehydro-3-deoxy-D-gluconate [extracellular space] <-> 2-Dehydro-3-deoxy-D-gluconate [periplasm] | several | - | - | -
DDGLCNt2rpp: 2-dehydro-3-deoxy-D-gluconate transport via proton symport, reversible, periplasmatic | 2-Dehydro-3-deoxy-D-gluconate [periplasm] + proton [periplasm] <-> 2-Dehydro-3-deoxy-D-gluconate [cytosol] + proton [cytosol] | several | - | - | -
2HYOXPLACtex: 2-Hydroxyphenylacetate diffusion extracellular to periplasm | 2-Hydroxyphenylacetate [extracellular space] <-> 2-Hydroxyphenylacetate [periplasm] | several | - | - | -
2HYOXPLACt2rpp: 2-Hydroxyphenylacetate transport in via proton symport reversible, periplasmatic | 2-Hydroxyphenylacetate [periplasm] + proton [periplasm] <-> 2-Hydroxyphenylacetate [cytosol] + proton [cytosol] | several | - | - | -
34DHPHAtex: (3,4-dihydroxyphenyl)acetate diffusion extracellular to periplasm | (3,4-dihydroxyphenyl)acetate [extracellular space] <-> (3,4-dihydroxyphenyl)acetate [periplasm] | several | - | - | -
34DHPHAt2rpp: (3,4-dihydroxyphenyl)acetate transport in via proton symport reversible, periplasmatic | (3,4-dihydroxyphenyl)acetate [periplasm] + proton [periplasm] <-> (3,4-dihydroxyphenyl)acetate [cytosol] + proton [cytosol] | several | - | - | -
34DHPHEtex: L-dopa diffusion extracellular to periplasm | L-dopa [extracellular space] <-> L-dopa [periplasm] | several | - | - | -
34DHPHEt2pp: L-Dopa transport in via proton symport, periplasmatic | L-dopa [periplasm] + proton [periplasm] -> L-dopa [cytosol] + proton [cytosol] | several | - | - | -
3MOPtex: 3-methyl-2-oxopentanoate diffusion extracellular to periplasm | 3-methyl-2-oxopentanoate [extracellular space] <-> 3-methyl-2-oxopentanoate [periplasm] | several | - | - | -
3MOPt2rpp: 3-Methyl-2-oxopentanoate transport via proton symport reversible, periplasmatic | 3-methyl-2-oxopentanoate [periplasm] + proton [periplasm] <-> 3-methyl-2-oxopentanoate [cytosol] + proton [cytosol] | several | - | - | -
4ABZtex: 4-Aminobenzoate diffusion extracellular to periplasm | 4-Aminobenzoate [extracellular space] <-> 4-Aminobenzoate [periplasm] | several | - | - | -
4ABZt2pp: 4-aminobenzoic acid transport via proton symport, periplasmatic | 4-Aminobenzoate [periplasm] + proton [periplasm] -> 4-Aminobenzoate [cytosol] + proton [cytosol] | several | - | - | -
4HOXPACDtex: (4-hydroxyphenyl)acetaldehyde diffusion extracellular to periplasm | (4-hydroxyphenyl)acetaldehyde [extracellular space] <-> (4-hydroxyphenyl)acetaldehyde [periplasm] | several | - | - | -
4HOXPACDt2rpp: (4-hydroxyphenyl)acetaldehyde transport in via proton symport reversible, periplasmatic | (4-hydroxyphenyl)acetaldehyde [periplasm] + proton [periplasm] <-> (4-hydroxyphenyl)acetaldehyde [cytosol] + proton [cytosol] | several | - | - | -
5ASAtex: 5-aminosalicylic acid (Mesalamine) diffusion extracellular to periplasm | 5-Aminosalicylic Acid (Mesalamine) [extracellular space] <-> 5-Aminosalicylic Acid (Mesalamine) [periplasm] | several | - | - | -
5ASAt2rpp: 5-Aminosalicylic Acid (Mesalamine) transport via proton symport, periplasmatic | 5-Aminosalicylic Acid (Mesalamine) [periplasm] + proton [periplasm] <-> 5-Aminosalicylic Acid (Mesalamine) [cytosol] + proton [cytosol] | several | - | - | -
5FURAtex: 5-Fluorouracil diffusion extracellular to periplasm | 5-Fluorouracil [extracellular space] <-> 5-Fluorouracil [periplasm] | several | - | - | -
5FURAtpp: 5-Fluorouracil transport via Faciliated Diffusion, periplasmatic | 5-Fluorouracil [periplasm] <-> 5-Fluorouracil [cytosol] | several | - | - | -
5HTRPtex: 5-hydroxy-L-tryptophan diffusion extracellular to periplasm | 5-hydroxy-L-tryptophan [extracellular space] <-> 5-hydroxy-L-tryptophan [periplasm] | several | - | - | -
5HTRPt2pp: L-Dopa transport in via proton symport, periplasmatic | 5-hydroxy-L-tryptophan [periplasm] + proton [periplasm] -> 5-hydroxy-L-tryptophan [cytosol] + proton [cytosol] | several | - | - | -
5MTAtex: 5-Methylthioadenosine diffusion extracellular to periplasm | 5-Methylthioadenosine [extracellular space] <-> 5-Methylthioadenosine [periplasm] | several | - | - | -
5MTAtepp: Transport of 5-S-Methyl-5-Thioadenosine, periplasmatic | 5-Methylthioadenosine [periplasm] <-> 5-Methylthioadenosine [cytosol] | several | - | - | -
7A_CZPtex: 7-Aminoclonazepam diffusion extracellular to periplasm | 7-Aminoclonazepam [extracellular space] <-> 7-Aminoclonazepam [periplasm] | several | - | - | -
t7ACZPpp: 7-Aminoclonazepam transport, reversible, hypothetical reaction, periplasmatic | 7-Aminoclonazepam [periplasm] <-> 7-Aminoclonazepam [cytosol] | several | - | - | -
ABZ_ALA_Btex: 4-Aminobenzoyl-Beta-Alanine diffusion extracellular to periplasm | 4-Aminobenzoyl-Beta-Alanine [extracellular space] <-> 4-Aminobenzoyl-Beta-Alanine [periplasm] | several | - | - | -
ABZ_ALA_Bt2rpp: 4-Aminobenzoyl-Beta-Alanine transport via proton symport, periplasmatic | 4-Aminobenzoyl-Beta-Alanine [periplasm] + proton [periplasm] <-> 4-Aminobenzoyl-Beta-Alanine [cytosol] + proton [cytosol] | several | - | - | -
ACACtex: acetoacetate diffusion extracellular to periplasm | Acetoacetate [extracellular space] <-> Acetoacetate [periplasm] | several | - | - | -
ACACt2pp: Acetoacetate Transport via Proton Symport, periplasmatic | Acetoacetate [periplasm] + proton [periplasm] <-> Acetoacetate [cytosol] + proton [cytosol] | several | - | - | -
ACGAMtex: N-acetyl-D-glucosamine diffusion extracellular to periplasm | N-acetyl-D-glucosamine [extracellular space] <-> N-acetyl-D-glucosamine [periplasm] | several | - | - | -
ACGAptspp: N-Acetyl-D-glucosamine transport via PEP:Pyr PTS, periplasmatic | N-acetyl-D-glucosamine [periplasm] + Phosphoenolpyruvate [cytosol] -> N-acetyl-D-glucosamine 6-phosphate(2-) [cytosol] + Pyruvate [cytosol] | several | - | - | -
ACON_Ctex: cis-Aconitate diffusion extracellular to periplasm | cis-Aconitate [extracellular space] <-> cis-Aconitate [periplasm] | several | - | - | -
ACON_Ct2pp: cis-Aconitate transport via proton symport irreversible, periplasmatic | cis-Aconitate [periplasm] + proton [periplasm] -> cis-Aconitate [cytosol] + proton [cytosol] | several | - | - | -
ACtex: acetate diffusion extracellular to periplasm | Acetate [extracellular space] <-> Acetate [periplasm] | several | - | - | -
ACtrpp: acetate transporter, periplasmatic | Acetate [periplasm] <-> Acetate [cytosol] | several | - | - | -
ADOCBLtex: Adenosylcobalamin diffusion extracellular to periplasm | Adenosylcobalamin [extracellular space] <-> Adenosylcobalamin [periplasm] | several | - | - | -
ADOCBLabcpp: Adenosylcobalamin transport via ABC system, periplasmatic | Adenosylcobalamin [periplasm] + ATP [cytosol] + Water [cytosol] -> Adenosylcobalamin [cytosol] + ADP [cytosol] + proton [cytosol] + hydrogenphosphate [cytosol] | several | - | - | -
AKGtex: 2-Oxoglutarate diffusion extracellular to periplasm | 2-Oxoglutarate [extracellular space] <-> 2-Oxoglutarate [periplasm] | several | - | - | -
AKGt2rpp: 2-oxoglutarate reversible transport via symport, periplasmatic | 2-Oxoglutarate [periplasm] + proton [periplasm] <-> 2-Oxoglutarate [cytosol] + proton [cytosol] | several | - | - | -
ALAASPtex: L-alanyl-L-aspartate diffusion extracellular to periplasm | L-alanyl-L-aspartate [extracellular space] <-> L-alanyl-L-aspartate [periplasm] | several | - | - | -
ALAASPabcpp: L-alanyl-L-aspartate transport via ABC system, periplasmatic | L-alanyl-L-aspartate [periplasm] + ATP [cytosol] + Water [cytosol] -> ADP [cytosol] + L-alanyl-L-aspartate [cytosol] + proton [cytosol] + hydrogenphosphate [cytosol] | several | - | - | -
ALAGLNtex: L-alanyl-L-glutamine diffusion extracellular to periplasm | L-alanyl-L-glutamine [extracellular space] <-> L-alanyl-L-glutamine [periplasm] | several | - | - | -
ALAGLNabcpp: L-alanyl-L-glutamine transport via ABC system, periplasmatic | L-alanyl-L-glutamine [periplasm] + ATP [cytosol] + Water [cytosol] -> ADP [cytosol] + L-alanyl-L-glutamine [cytosol] + proton [cytosol] + hydrogenphosphate [cytosol] | several | - | - | -
ALAGLUtex: L-alanyl-L-glutamate diffusion extracellular to periplasm | L-alanyl-L-glutamate [extracellular space] <-> L-alanyl-L-glutamate [periplasm] | several | - | - | -
ALAGLUabcpp: L-alanyl-L-glutamate transport via ABC system, periplasmatic | L-alanyl-L-glutamate [periplasm] + ATP [cytosol] + Water [cytosol] -> ADP [cytosol] + L-alanyl-L-glutamate [cytosol] + proton [cytosol] + hydrogenphosphate [cytosol] | several | - | - | -
ALAGLYtex: L-alanylglycine diffusion extracellular to periplasm | L-alanylglycine [extracellular space] <-> L-alanylglycine [periplasm] | several | - | - | -
ALAGLYabcpp: L-alanylglycine transport via ABC system, periplasmatic | L-alanylglycine [periplasm] + ATP [cytosol] + Water [cytosol] -> ADP [cytosol] + L-alanylglycine [cytosol] + proton [cytosol] + hydrogenphosphate [cytosol] | several | - | - | -
ALAHIStex: L-alanyl-L-histidine diffusion extracellular to periplasm | L-alanyl-L-histidine [extracellular space] <-> L-alanyl-L-histidine [periplasm] | several | - | - | -
ALAHISabcpp: L-alanyl-L-histidine transport via ABC system, periplasmatic | L-alanyl-L-histidine [periplasm] + ATP [cytosol] + Water [cytosol] -> ADP [cytosol] + L-alanyl-L-histidine [cytosol] + proton [cytosol] + hydrogenphosphate [cytosol] | several | - | - | -
ALALEUtex: L-alanyl-L-leucine diffusion extracellular to periplasm | L-alanyl-L-leucine [extracellular space] <-> L-alanyl-L-leucine [periplasm] | several | - | - | -
ALALEUabcpp: L-alanyl-L-leucine transport via ABC system, periplasmatic | L-alanyl-L-leucine [periplasm] + ATP [cytosol] + Water [cytosol] -> ADP [cytosol] + L-alanyl-L-leucine [cytosol] + proton [cytosol] + hydrogenphosphate [cytosol] | several | - | - | -
ALATHRtex: L-alanyl-L-threonine diffusion extracellular to periplasm | L-alanyl-L-threonine [extracellular space] <-> L-alanyl-L-threonine [periplasm] | several | - | - | -
ALATHRabcpp: L-alanyl-L-threonine transport via ABC system, periplasmatic | L-alanyl-L-threonine [periplasm] + ATP [cytosol] + Water [cytosol] -> ADP [cytosol] + L-alanyl-L-threonine [cytosol] + proton [cytosol] + hydrogenphosphate [cytosol] | several | - | - | -
ALLTNtex: Allantoin diffusion extracellular to periplasm | Allantoin [extracellular space] <-> Allantoin [periplasm] | several | - | - | -
ALLTNt2rpp: Allatoin transport in via proton symport, periplasmatic | Allantoin [periplasm] + proton [periplasm] <-> Allantoin [cytosol] + proton [cytosol] | several | - | - | -
ANZPtex: 7-Amino Nitrozepam diffusion extracellular to periplasm | 7-Amino Nitrozepam [extracellular space] <-> 7-Amino Nitrozepam [periplasm] | several | - | - | -
tANZPpp: 7-Amino Nitrozepam transport, reversible, hypothetical reaction, periplasmatic | 7-Amino Nitrozepam [periplasm] <-> 7-Amino Nitrozepam [cytosol] | several | - | - | -
ARAB_Dtex: D-Arabinose diffusion extracellular to periplasm | D-Arabinose [extracellular space] <-> D-Arabinose [periplasm] | several | - | - | -
ARB_Dabcpp: L-arabinose transport via ABC system, periplasmatic | D-Arabinose [periplasm] + ATP [cytosol] + Water [cytosol] -> ADP [cytosol] + D-Arabinose [cytosol] + proton [cytosol] + hydrogenphosphate [cytosol] | several | - | - | -
ARAB_Ltex: L-arabinose diffusion extracellular to periplasm | L-arabinose [extracellular space] <-> L-arabinose [periplasm] | several | - | - | -
ARBabcpp: L-arabinose transport via ABC system, periplasmatic | L-arabinose [periplasm] + ATP [cytosol] + Water [cytosol] -> ADP [cytosol] + L-arabinose [cytosol] + proton [cytosol] + hydrogenphosphate [cytosol] | several | 3.6.3.17 | - | -
ARBTtex: Arbutin diffusion extracellular to periplasm | Arbutin [extracellular space] <-> Arbutin [periplasm] | several | - | - | -
ARBTptspp: arbutin transport via PEP:Pyr PTS, periplasmatic | Arbutin [periplasm] + Phosphoenolpyruvate [cytosol] -> Arbutin 6-phosphate [cytosol] + Pyruvate [cytosol] | several | - | - | -
ASO3tex: arsenite diffusion extracellular to periplasm | arsenite [extracellular space] <-> arsenite [periplasm] | several | - | - | -
ASO3tpp: arsenite transport via diffusion, periplasmatic | arsenite [periplasm] <-> arsenite [cytosol] | several | - | - | -
ASO4tex: arsenate diffusion extracellular to periplasm | arsenate [extracellular space] <-> arsenate [periplasm] | several | - | - | -
ASO4tpp: Arsenate transport via permease, periplasmatic | arsenate [periplasm] <-> arsenate [cytosol] | several | - | - | -
ASP_Ltex: L-aspartate diffusion extracellular to periplasm | L-aspartate [extracellular space] <-> L-aspartate [periplasm] | several | - | - | -
ASPabcpp: L-aspartate transport via ABC system, periplasmatic | L-aspartate [periplasm] + ATP [cytosol] + Water [cytosol] -> ADP [cytosol] + L-aspartate [cytosol] + proton [cytosol] + hydrogenphosphate [cytosol] | several | 3.6.3.21 | - | -
BHBtex: (R)-3-hydroxybutyrate diffusion extracellular to periplasm | (R)-3-hydroxybutyrate [extracellular space] <-> (R)-3-hydroxybutyrate [periplasm] | several | - | - | -
BHBtppp: Transport of (R)-3-hydroxybutanoate [extraorganism-cytosol](passive), periplasmatic | (R)-3-hydroxybutyrate [periplasm] <-> (R)-3-hydroxybutyrate [cytosol] | several | - | - | -
BTNtex: Biotin diffusion extracellular to periplasm | Biotin [extracellular space] <-> Biotin [periplasm] | several | - | - | -
BTNabcpp: Biotin transport via ABC system, periplasmatic | ATP [cytosol] + Biotin [periplasm] + Water [cytosol] -> ADP [cytosol] + Biotin [cytosol] + proton [cytosol] + hydrogenphosphate [cytosol] | several | - | - | -
BUTSO3tex: butanesulfonate diffusion extracellular to periplasm | butanesulfonate [extracellular space] <-> butanesulfonate [periplasm] | several | - | - | -
BUTSO3abcpp: butanesulfonate transport via ABC system, periplasmatic | ATP [cytosol] + butanesulfonate [periplasm] + Water [cytosol] -> ADP [cytosol] + butanesulfonate [cytosol] + proton [cytosol] + hydrogenphosphate [cytosol] | several | - | - | -
BUTtex: butyrate diffusion extracellular to periplasm | Butyrate [extracellular space] <-> Butyrate [periplasm] | several | - | - | -
BUTt2pp: Butyrate transport via proton symport, periplasmatic | Butyrate [periplasm] + proton [periplasm] -> Butyrate [cytosol] + proton [cytosol] | several | - | - | -
BZAMt2rpp: Benzamide transport via proton symport, periplasm | Benzamide [periplasm] + proton [periplasm] <-> Benzamide [cytosol] + proton [cytosol] | several | - | - | -
BZDtex: Balsalazide diffusion extracellular to periplasm | Balsalazide [extracellular space] <-> Balsalazide [periplasm] | several | - | - | -
BZDt2rpp: Balsalazide transport via proton symport, periplasmatic | Balsalazide [periplasm] + proton [periplasm] <-> Balsalazide [cytosol] + proton [cytosol] | several | - | - | -
BZtepp: beta-glucuronidase reaction product export Benzoate, periplasmatic | benzoate [cytosol] -> benzoate [periplasm] | several | - | - | -
BZtex: benzoate diffusion extracellular to periplasm | benzoate [extracellular space] <-> benzoate [periplasm] | several | - | - | -
CA2tex: calcium(2+) diffusion extracellular to periplasm | calcium(2+) [extracellular space] <-> calcium(2+) [periplasm] | several | 3.6.3.8 | - | -
CAt4ipp: Calcium transport via proton antiport, irreversible, periplasmatic | calcium(2+) [periplasm] + proton [cytosol] -> calcium(2+) [cytosol] + proton [periplasm] | several | - | - | -
CBL1tex: Cob(I)alamin diffusion extracellular to periplasm | Cob(I)alamin [extracellular space] <-> Cob(I)alamin [periplasm] | several | - | - | -
CBL1abcpp: Cob(1)alamin transport via ABC system, periplasmatic | ATP [cytosol] + Cob(I)alamin [periplasm] + Water [cytosol] -> ADP [cytosol] + Cob(I)alamin [cytosol] + proton [cytosol] + hydrogenphosphate [cytosol] | several | 3.6.3.33 | - | -
CBL2tex: Cob(II)alamin diffusion extracellular to periplasm | Cob(II)alamin [extracellular space] <-> Cob(II)alamin [periplasm] | several | - | - | -
CBL2abcpp: Cob(II)alamin transport via ABC system, periplasmatic | ATP [cytosol] + Cob(II)alamin [periplasm] + Water [cytosol] -> ADP [cytosol] + Cob(II)alamin [cytosol] + proton [cytosol] + hydrogenphosphate [cytosol] | several | - | - | -
CD2abc1pp: cadmium transport out via ABC system, periplasmatic | ATP [cytosol] + Cadmium [cytosol] + Water [cytosol] -> ADP [cytosol] + Cadmium [periplasm] + proton [cytosol] + hydrogenphosphate [cytosol] | several | - | - | -
CD2t6rpp: cadmium transport out via antiport, reversible, periplasmatic | Cadmium [cytosol] + proton [periplasm] + potassium [periplasm] <-> Cadmium [periplasm] + proton [cytosol] + potassium [cytosol] | several | - | - | -
CD2tex: Cadmium diffusion extracellular to periplasm | Cadmium [extracellular space] <-> Cadmium [periplasm] | several | - | - | -
Kt1rpp: potassium transport via uniport reversible (facilitated diffusion), periplasmatic | potassium [periplasm] <-> potassium [cytosol] | several | - | - | -
Kt3pp: potassium proton antiporter irreversible, periplasmatic | proton [periplasm] + potassium [cytosol] -> proton [cytosol] + potassium [periplasm] | several | - | - | -
Ktex: potassium diffusion extracellular to periplasm | potassium [extracellular space] <-> potassium [periplasm] | several | - | - | -
ZN2t4pp: ZN2t4, periplasmatic | proton [periplasm] + potassium [periplasm] + Zinc [cytosol] <-> proton [cytosol] + potassium [cytosol] + Zinc [periplasm] | several | - | - | -
ZN2tex: Zinc diffusion extracellular to periplasm | Zinc [extracellular space] <-> Zinc [periplasm] | several | - | - | -
ZNabcpp: zinc transport via ABC system, periplasmatic | ATP [cytosol] + Water [cytosol] + Zinc [periplasm] -> ADP [cytosol] + proton [cytosol] + hydrogenphosphate [cytosol] + Zinc [cytosol] | several | 3.6.3.5 | - | -
CGLYtex: L-cysteinylglycine diffusion extracellular to periplasm | L-cysteinylglycine [extracellular space] <-> L-cysteinylglycine [periplasm] | several | - | - | -
CGLYabcpp: L-cysteinylglycine transport via ABC system, periplasmatic | ATP [cytosol] + L-cysteinylglycine [periplasm] + Water [cytosol] -> ADP [cytosol] + L-cysteinylglycine [cytosol] + proton [cytosol] + hydrogenphosphate [cytosol] | several | - | - | -
CHLPHNCLtex: Chloramphenicol diffusion extracellular to periplasm | Chloramphenicol [extracellular space] <-> Chloramphenicol [periplasm] | several | - | - | -
tCAPpp: Chloramphenicol transport, reversible, hypothetical reaction, periplasmatic | Chloramphenicol [periplasm] <-> Chloramphenicol [cytosol] | several | - | - | -
CHOLtex: Choline diffusion extracellular to periplasm | Choline [extracellular space] <-> Choline [periplasm] | several | - | - | -
CHLt2rpp: choline transport via proton symport, reversible, periplasmatic | Choline [periplasm] + proton [periplasm] <-> Choline [cytosol] + proton [cytosol] | several | - | - | -
CITtex: Citrate diffusion extracellular to periplasm | Citrate [extracellular space] <-> Citrate [periplasm] | several | - | - | -
CITt2pp: citrate transport in via proton symport, periplasmatic | Citrate [periplasm] + proton [periplasm] -> Citrate [cytosol] + proton [cytosol] | several | - | - | -
FEDCabcpp: iron (III) dicitrate transport via ABC system, periplasmatic | ATP [cytosol] + 2 Citrate [periplasm] + Fe3+ [periplasm] + Water [cytosol] -> ADP [cytosol] + 2 Citrate [cytosol] + Fe3+ [cytosol] + proton [cytosol] + hydrogenphosphate [cytosol] | several | - | - | -
CLtex: Chloride diffusion extracellular to periplasm | Chloride [extracellular space] <-> Chloride [periplasm] | several | - | - | -
r2137pp: Major Facilitator(MFS) TCDB:2.A.1.14.6, periplasmatic | Chloride [periplasm] <-> Chloride [cytosol] | several | - | - | -
CO2tex: carbon dioxide diffusion extracellular to periplasm | Carbon dioxide [extracellular space] <-> Carbon dioxide [periplasm] | several | - | - | -
CO2tpp: CO2 Transporter via Diffusion, periplasmatic | Carbon dioxide [periplasm] <-> Carbon dioxide [cytosol] | several | - | - | -
COBALT2tex: Co2+ diffusion extracellular to periplasm | Co2+ [extracellular space] <-> Co2+ [periplasm] | several | - | - | -
COBALTt5pp: cobalt transport in/out via permease (no H+), periplasmatic | Co2+ [cytosol] <-> Co2+ [periplasm] | several | - | - | -
CSNtex: cytosine diffusion extracellular to periplasm | cytosine [extracellular space] <-> cytosine [periplasm] | several | - | - | -
CSNt6pp: cytosine transport inout via proton symporter, periplasmatic | cytosine [periplasm] + proton [periplasm] <-> cytosine [cytosol] + proton [cytosol] | several | - | - | -
CU2tex: Cu2+ diffusion extracellular to periplasm | Cu2+ [extracellular space] <-> Cu2+ [periplasm] | several | - | - | -
Cuabcpp: Copper transport via ABC system, periplasmatic | ATP [cytosol] + Cu2+ [periplasm] + Water [cytosol] -> ADP [cytosol] + Cu2+ [cytosol] + proton [cytosol] + hydrogenphosphate [cytosol] | several | - | - | -
Cut1pp: Copper export via ATPase, periplasmatic | ATP [cytosol] + Cu2+ [cytosol] + Water [cytosol] -> ADP [cytosol] + Cu2+ [periplasm] + proton [cytosol] + hydrogenphosphate [cytosol] | several | - | - | -
CZPtex: Clonazepam diffusion extracellular to periplasm | Clonazepam [extracellular space] <-> Clonazepam [periplasm] | several | - | - | -
tCZPpp: Clonazepam transport, reversible, hypothetical reaction, periplasmatic | Clonazepam [periplasm] <-> Clonazepam [cytosol] | several | - | - | -
DHCINNMtex: 2,3-dihydroxicinnamic acid diffusion extracellular to periplasm | 2,3-dihydroxicinnamic acid [extracellular space] <-> 2,3-dihydroxicinnamic acid [periplasm] | several | - | - | -
DHCINNMt2rpp: 2,3-dihydroxicinnamic acid transport in via proton symport reversible, periplasmatic | 2,3-dihydroxicinnamic acid [periplasm] + proton [periplasm] <-> 2,3-dihydroxicinnamic acid [cytosol] + proton [cytosol] | several | - | - | -
DHPPPNtex: 3-(2,3-Dihydroxyphenyl)propanoate diffusion extracellular to periplasm | 3-(2,3-Dihydroxyphenyl)propanoate [extracellular space] <-> 3-(2,3-Dihydroxyphenyl)propanoate [periplasm] | several | - | - | -
DHPPPNt2rpp: 3-(2,3-Dihydroxyphenyl)propanoate transport in via proton symport reversible, periplasmatic | 3-(2,3-Dihydroxyphenyl)propanoate [periplasm] + proton [periplasm] <-> 3-(2,3-Dihydroxyphenyl)propanoate [cytosol] + proton [cytosol] | several | - | - | -
DOPAt2pp: Dopamine transport out via proton symport, periplasmatic | Dopamine [cytosol] + proton [cytosol] -> Dopamine [periplasm] + proton [periplasm] | several | - | - | -
DOPAtex: Dopamine diffusion extracellular to periplasm | Dopamine [extracellular space] <-> Dopamine [periplasm] | several | - | - | -
DRIBtex: 2-deoxy-D-ribose diffusion extracellular to periplasm | 2-deoxy-D-ribose [extracellular space] <-> 2-deoxy-D-ribose [periplasm] | several | - | - | -
DRIBabcpp: Deoxyribose transport via ABC system, periplasmatic | ATP [cytosol] + 2-deoxy-D-ribose [periplasm] + Water [cytosol] -> ADP [cytosol] + 2-deoxy-D-ribose [cytosol] + proton [cytosol] + hydrogenphosphate [cytosol] | several | - | - | -
ETHSO3tex: ethanesulfonate diffusion extracellular to periplasm | ethanesulfonate [extracellular space] <-> ethanesulfonate [periplasm] | several | - | - | -
ETHSO3abcpp: ethanesulfonate transport via ABC system, periplasmatic | ATP [cytosol] + ethanesulfonate [periplasm] + Water [cytosol] -> ADP [cytosol] + ethanesulfonate [cytosol] + proton [cytosol] + hydrogenphosphate [cytosol] | several | - | - | -
FCSNtex: 5-Fluorocytosine diffusion extracellular to periplasm | 5-Fluorocytosine [extracellular space] <-> 5-Fluorocytosine [periplasm] | several | - | - | -
FCSNtpp: 5-fluorocytosine transport via Faciliated Diffusion, periplasmatic | 5-Fluorocytosine [periplasm] <-> 5-Fluorocytosine [cytosol] | several | - | - | -
FE3tex: Fe3+ diffusion extracellular to periplasm | Fe3+ [extracellular space] <-> Fe3+ [periplasm] | several | - | - | -
FE3abcpp: iron (III) transport via ABC system, periplasmatic | ATP [cytosol] + Fe3+ [periplasm] + Water [cytosol] -> ADP [cytosol] + Fe3+ [cytosol] + proton [cytosol] + hydrogenphosphate [cytosol] | several | 3.6.3.30 | - | -
FRUtex: D-Fructose diffusion extracellular to periplasm | D-Fructose [extracellular space] <-> D-Fructose [periplasm] | several | - | - | -
FRUptspp: D-fructose transport via PEP:Pyr PTS, periplasmatic | D-Fructose [periplasm] + Phosphoenolpyruvate [cytosol] -> D-Fructose 1-phosphate [cytosol] + Pyruvate [cytosol] | several | - | - | -
FUMtex: Fumarate diffusion extracellular to periplasm | Fumarate [extracellular space] <-> Fumarate [periplasm] | several | - | - | -
FUMt2rpp: fumarate reversible transport via symport, periplasmatic | Fumarate [periplasm] + proton [periplasm] <-> Fumarate [cytosol] + proton [cytosol] | several | - | - | -
GALCTN_Dtex: D-Galactonate diffusion extracellular to periplasm | D-Galactonate [extracellular space] <-> D-Galactonate [periplasm] | several | - | - | -
GALCTNt2rpp: D-galactonate transport via proton symport, reversible, periplasmatic | D-Galactonate [periplasm] + proton [periplasm] <-> D-Galactonate [cytosol] + proton [cytosol] | several | - | - | -
GALTtex: galactitol diffusion extracellular to periplasm | galactitol [extracellular space] <-> galactitol [periplasm] | several | - | - | -
GALTptspp: Galactitol transport via PEP:Pyr PTS, periplasmatic | galactitol [periplasm] + Phosphoenolpyruvate [cytosol] -> Galactitol 1-phosphate [cytosol] + Pyruvate [cytosol] | several | - | - | -
GAMtex: D-Glucosamine diffusion extracellular to periplasm | D-Glucosamine [extracellular space] <-> D-Glucosamine [periplasm] | several | - | - | -
GAMptspp: D-glucosamine transport via PEP:Pyr PTS, periplasmatic | D-Glucosamine [periplasm] + Phosphoenolpyruvate [cytosol] -> D-Glucosamine 6-phosphate [cytosol] + Pyruvate [cytosol] | several | - | - | -
GCALDtex: glycolaldehyde diffusion extracellular to periplasm | glycolaldehyde [extracellular space] <-> glycolaldehyde [periplasm] | several | - | - | -
GCALDtpp: Glycoaldehydye reversible transport, periplasmatic | glycolaldehyde [periplasm] <-> glycolaldehyde [cytosol] | several | - | - | -
GLCNtex: D-gluconate diffusion extracellular to periplasm | D-gluconate [extracellular space] <-> D-gluconate [periplasm] | several | - | - | -
GLCNt2rpp: D-gluconate transport via proton symport, reversible, periplasmatic | D-gluconate [periplasm] + proton [periplasm] <-> D-gluconate [cytosol] + proton [cytosol] | several | - | - | -
GLC_Dtex: D-glucose diffusion extracellular to periplasm | D-glucose [extracellular space] <-> D-glucose [periplasm] | several | - | - | -
GLCabcpp: D-glucose transport via ABC system, periplasmatic | ATP [cytosol] + D-glucose [periplasm] + Water [cytosol] -> ADP [cytosol] + D-glucose [cytosol] + proton [cytosol] + hydrogenphosphate [cytosol] | several | 3.6.3.17 | - | -
GLCptspp: D-glucose transport via PEP:Pyr PTS, periplasmatic | D-glucose [periplasm] + Phosphoenolpyruvate [cytosol] -> D-Glucose 6-phosphate [cytosol] + Pyruvate [cytosol] | several | - | - | -
GLN_Ltex: L-glutamine diffusion extracellular to periplasm | L-glutamine [extracellular space] <-> L-glutamine [periplasm] | several | - | - | -
GLNabcpp: L-glutamine transport via ABC system, periplasmatic | ATP [cytosol] + L-glutamine [periplasm] + Water [cytosol] -> ADP [cytosol] + L-glutamine [cytosol] + proton [cytosol] + hydrogenphosphate [cytosol] | several | 3.6.3.21 | - | -
GLU_Ltex: L-glutamate diffusion extracellular to periplasm | L-glutamate [extracellular space] <-> L-glutamate [periplasm] | several | - | - | -
GLUabcpp: L-glutamate transport via ABC system, periplasmatic | ATP [cytosol] + L-glutamate [periplasm] + Water [cytosol] -> ADP [cytosol] + L-glutamate [cytosol] + proton [cytosol] + hydrogenphosphate [cytosol] | several | 3.6.3.21 | - | -
GLUt2rpp: L-glutamate transport via proton symport, reversible, periplasmatic | L-glutamate [periplasm] + proton [periplasm] <-> L-glutamate [cytosol] + proton [cytosol] | several | - | - | -
r1144pp: Major Facilitator (Mfs) Tcdb:2.A.18.6.3, periplasmatic | L-glutamate [periplasm] + Sodium [periplasm] -> L-glutamate [cytosol] + Sodium [cytosol] | several | - | - | -
GLYASNtex: Glycyl-L-asparagine diffusion extracellular to periplasm | Glycyl-L-asparagine [extracellular space] <-> Glycyl-L-asparagine [periplasm] | several | - | - | -
GLYASNabcpp: Glycyl-L-asparagine transport via ABC system, periplasmatic | ATP [cytosol] + Glycyl-L-asparagine [periplasm] + Water [cytosol] -> ADP [cytosol] + Glycyl-L-asparagine [cytosol] + proton [cytosol] + hydrogenphosphate [cytosol] | several | - | - | -
GLYASPtex: Glycyl-L-aspartate diffusion extracellular to periplasm | Glycyl-L-aspartate [extracellular space] <-> Glycyl-L-aspartate [periplasm] | several | - | - | -
GLYASPabcpp: Glycyl-L-aspartate transport via ABC system, periplasmatic | ATP [cytosol] + Glycyl-L-aspartate [periplasm] + Water [cytosol] -> ADP [cytosol] + Glycyl-L-aspartate [cytosol] + proton [cytosol] + hydrogenphosphate [cytosol] | several | - | - | -
GLYBtex: glycine betaine diffusion extracellular to periplasm | glycine betaine [extracellular space] <-> glycine betaine [periplasm] | several | - | - | -
GLYBabcpp: Glycine betaine transport via ABC system, periplasmatic | ATP [cytosol] + glycine betaine [periplasm] + Water [cytosol] -> ADP [cytosol] + glycine betaine [cytosol] + proton [cytosol] + hydrogenphosphate [cytosol] | several | - | - | -
GLYC3Ptex: Glycerol 3-phosphate diffusion extracellular to periplasm | Glycerol 3-phosphate [extracellular space] <-> Glycerol 3-phosphate [periplasm] | several | - | - | -
GLYC3Pabcpp: sn-Glycerol 3-phosphate transport via ABC system, periplasmatic | ATP [cytosol] + Glycerol 3-phosphate [periplasm] + Water [cytosol] -> ADP [cytosol] + Glycerol 3-phosphate [cytosol] + proton [cytosol] + hydrogenphosphate [cytosol] | several | 3.6.3.20 | - | -
GLYCYStex: Gly-Cys diffusion extracellular to periplasm | Gly-Cys [extracellular space] <-> Gly-Cys [periplasm] | several | - | - | -
GLYCYSabcpp: Gly-Cys ABC transporter, periplasmatic | ATP [cytosol] + Gly-Cys [periplasm] + Water [cytosol] -> ADP [cytosol] + Gly-Cys [cytosol] + proton [cytosol] + hydrogenphosphate [cytosol] | several | - | - | -
GLYGLNtex: Glycyl-L-glutamine diffusion extracellular to periplasm | Glycyl-L-glutamine [extracellular space] <-> Glycyl-L-glutamine [periplasm] | several | - | - | -
GLYGLNabcpp: Glycyl-L-glutamine transport via ABC system, periplasmatic | ATP [cytosol] + Glycyl-L-glutamine [periplasm] + Water [cytosol] -> ADP [cytosol] + Glycyl-L-glutamine [cytosol] + proton [cytosol] + hydrogenphosphate [cytosol] | several | - | - | -
GLYGLUtex: Glycyl-L-glutamate diffusion extracellular to periplasm | Glycyl-L-glutamate [extracellular space] <-> Glycyl-L-glutamate [periplasm] | several | - | - | -
GLYGLUabcpp: Glycyl-L-glutamate transport via ABC system, periplasmatic | ATP [cytosol] + Glycyl-L-glutamate [periplasm] + Water [cytosol] -> ADP [cytosol] + Glycyl-L-glutamate [cytosol] + proton [cytosol] + hydrogenphosphate [cytosol] | several | - | - | -
GLYLEUtex: Glycylleucine diffusion extracellular to periplasm | Glycylleucine [extracellular space] <-> Glycylleucine [periplasm] | several | - | - | -
GLYLEUPEPT1tcpp: Transport of Glycylleucine by the Apical Pept1 Amino Acid Transporters, periplasmatic | Glycylleucine [periplasm] + proton [periplasm] -> Glycylleucine [cytosol] + proton [cytosol] | several | - | - | -
GLYMETtex: Glycyl-L-methionine diffusion extracellular to periplasm | Glycyl-L-methionine [extracellular space] <-> Glycyl-L-methionine [periplasm] | several | - | - | -
GLYMETabcpp: Glycyl-L-methionine transport via ABC system, periplasmatic | ATP [cytosol] + Glycyl-L-methionine [periplasm] + Water [cytosol] -> ADP [cytosol] + Glycyl-L-methionine [cytosol] + proton [cytosol] + hydrogenphosphate [cytosol] | several | - | - | -
GLYPHEtex: Glycylphenylalanine diffusion extracellular to periplasm | Glycylphenylalanine [extracellular space] <-> Glycylphenylalanine [periplasm] | several | - | - | -
GLYPHEabcpp: Glycyl-L-phenylalanine transport via ABC system, periplasmatic | ATP [cytosol] + Glycylphenylalanine [periplasm] + Water [cytosol] -> ADP [cytosol] + Glycylphenylalanine [cytosol] + proton [cytosol] + hydrogenphosphate [cytosol] | several | - | - | -
GLYPROtex: Glycylproline diffusion extracellular to periplasm | Glycylproline [extracellular space] <-> Glycylproline [periplasm] | several | - | - | -